One subsystem of AGORA2 Pseudomonas mendocina NBRC 14162, a genome-scale metabolic model of Pseudomonas mendocina NBRC 14162, version 2.01: 4 reactions and 5 genes.
Reactions are grouped by the subsystem they have in other AGORA2 strains.

1. GTP Cyclohydrolase I, EC 3.5.4.16
   GTP + H2O -> 7,8-dihydroneopterin 3-triphosphate(4-) + Formate + H+  (cytoplasm)
   Genes: PME1_RS15545 or PME1_RS10545 or PME1_RS00475
   Rhea 17476; KEGG R00424; MetaNetX MNXR100453

2. Tetrahydrobiopterin-4A-Carbinolamine Dehydratase
   4a-hydroxytetrahydrobiopterin -> 6,7-dihydrobiopterin + H2O  (cytoplasm)
   Genes: PME1_RS16455
   MetaNetX MNXR104802

3. 6, 7-Dihydropteridine Reductase, EC 1.5.1.34
   6,7-dihydrobiopterin + H+ + NADH -> NAD+ + 5,6,7,8-tetrahydrobiopterin  (cytoplasm)
   Genes: PME1_RS11830
   MetaNetX MNXR97436

4. NADPH:6, 7-Dihydropteridine Oxidoreductase Ec:1.5.1.34
   6,7-dihydrobiopterin + H+ + NADPH -> NADP+ + 5,6,7,8-tetrahydrobiopterin  (cytoplasm)
   Genes: PME1_RS11830
   MetaNetX MNXR105334

Subsystem: Tetrahydrobiopterin metabolism